KBase model GCF_000626635.1: Butanoate metabolism
Organism: Draconibacterium orientale
3 reactions and 8 genes.
The model file names no subsystems; reactions are grouped by the subsystem or pathway that their identifiers have in BiGG, VMH, KEGG or MetaCyc, so a group may be only a fragment of its pathway.

- ATP + CoA + Acetoacetate => PPi + AMP + H+ + Acetoacetyl-CoA in the cytosol. Acetoacetate:CoA ligase (AMP-forming) (EC 6.2.1.16), encoded by FH5T_RS05345 and FH5T_RS09945 and FH5T_RS02575 and FH5T_RS16420 and FH5T_RS08970 and FH5T_RS06470.
- Phosphate + Butyryl-CoA <=> CoA + Butanoylphosphate in the cytosol. butanoyl-CoA:phosphate butanoyltransferase (EC 2.3.1.19), encoded by FH5T_RS19425.
- ATP + Butyrate <=> ADP + Butanoylphosphate in the cytosol. ATP:butanoate 1-phosphotransferase (EC 2.7.2.7), encoded by FH5T_RS19420.